# Degradation of aromatic compounds - Mycobacterium intracellulare MOTT-02
KEGG pathway mit01220
Organism: Mycobacterium intracellulare MOTT-02 (Prokaryotes > Bacteria > Actinomycetota > Mycobacterium)
Projected from a reference pathway through KEGG orthologs, so not all of it need apply to this organism.
Class: Pathway map

Microorganisms are known to be capable of degrading diverse chemical substances including man-made chemicals in the environment that are mostly aromatic compounds. This diagram illustrates combination patterns of reaction modules for biodegradation of aromatic compounds, consisting of three main types of ring dihydroxylation modules, followed by meta- or ortho-cleavage modules, together with an optional preprocessing module for converting methyl group to carboxyl group on the aromatic ring.

Trans-cinnamate degradation, trans-cinnamate => acetyl-CoA (module M00545, complete in this genome)
1. trans-Cinnamate => cis-3-(3-Carboxyethenyl)-3,5-cyclohexadiene-1,2-diol. trans-Cinnamate + Oxygen + NADH + H+ <=> cis-3-(3-Carboxyethenyl)-3,5-cyclohexadiene-1,2-diol + NAD+ (R06783, EC 1.14.12.19). Catalysed by 3-phenylpropionate/trans-cinnamate dioxygenase ferredoxin reductase component: OCO_23020, OCO_26790.
2. cis-3-(3-Carboxyethenyl)-3,5-cyclohexadiene-1,2-diol => trans-2,3-Dihydroxycinnamate. Reaction R06785. No gene is listed for this step.
3. From the substrate of step 1: trans-Cinnamate => trans-3-Hydroxycinnamate. Reaction R06781. No gene is listed for this step.
4. trans-3-Hydroxycinnamate => trans-2,3-Dihydroxycinnamate. trans-3-Hydroxycinnamate + Oxygen + NADH + H+ <=> trans-2,3-Dihydroxycinnamate + H2O + NAD+ (R06787, EC 1.14.13.127). Catalysed by 3-(3-hydroxy-phenyl)propionate hydroxylase: OCO_07340.
5. trans-2,3-Dihydroxycinnamate => 2-Hydroxy-6-ketononatrienedioate. trans-2,3-Dihydroxycinnamate + Oxygen <=> 2-Hydroxy-6-ketononatrienedioate (R06788, EC 1.13.11.16). Catalysed by 2,3-dihydroxyphenylpropionate 1,2-dioxygenase: OCO_07350, OCO_14340.
6. 2-Hydroxy-6-ketononatrienedioate => 2-Hydroxy-2,4-pentadienoate. 2-Hydroxy-6-ketononatrienedioate + H2O <=> 2-Hydroxy-2,4-pentadienoate + Fumarate (R06789, EC 3.7.1.14). Catalysed by 2-hydroxy-6-oxonona-2,4-dienedioate hydrolase: OCO_07330, OCO_07940.
7. 2-Hydroxy-2,4-pentadienoate => 4-Hydroxy-2-oxopentanoate. 2-Hydroxy-2,4-pentadienoate + H2O <=> 4-Hydroxy-2-oxopentanoate (R02601, EC 4.2.1.80). Catalysed by 2-keto-4-pentenoate hydratase: OCO_05350, OCO_14780.
8. 4-Hydroxy-2-oxopentanoate => Acetaldehyde. Acetaldehyde + Pyruvate <=> 4-Hydroxy-2-oxopentanoate (R00750, EC 4.1.3.39). Catalysed by 4-hydroxy 2-oxovalerate aldolase: OCO_05370, OCO_14610.
9. Acetaldehyde => Acetyl-CoA. Acetaldehyde + CoA + NAD+ <=> Acetyl-CoA + NADH + H+ (R00228, EC 1.2.1.10). Catalysed by acetaldehyde dehydrogenase: OCO_05360, OCO_14620.

Further reactions
2-Hydroxymuconate semialdehyde => 2-Hydroxymuconate. 2-Hydroxymuconate semialdehyde + NAD+ + H2O <=> 2-Hydroxymuconate + NADH + H+ (R02762, EC 1.2.1.85). Catalysed by aminomuconate-semialdehyde/2-hydroxymuconate-6-semialdehyde dehydrogenase: OCO_14810.
gamma-Oxalocrotonate => 2-Hydroxy-2,4-pentadienoate. gamma-Oxalocrotonate <=> 2-Hydroxy-2,4-pentadienoate + CO2 (R02602, EC 4.1.1.77). Catalysed by 2-oxo-3-hexenedioate decarboxylase: OCO_14790.
2-Hydroxy-5-methyl-cis,cis-muconic semialdehyde => 2-Hydroxy-5-methyl-cis,cis-muconate. 2-Hydroxy-5-methyl-cis,cis-muconic semialdehyde + NAD+ + H2O <=> 2-Hydroxy-5-methyl-cis,cis-muconate + NADH + H+ (R05353, EC 1.2.1.85). Catalysed by aminomuconate-semialdehyde/2-hydroxymuconate-6-semialdehyde dehydrogenase: OCO_14810.
2-Oxo-5-methyl-cis-muconate => 2-Hydroxy-cis-hex-2,4-dienoate. 2-Oxo-5-methyl-cis-muconate <=> 2-Hydroxy-cis-hex-2,4-dienoate + CO2 (R05374, EC 4.1.1.77). Catalysed by 2-oxo-3-hexenedioate decarboxylase: OCO_14790.
E-Phenylitaconyl-CoA => (2S)-[(R)-Hydroxy(phenyl)methyl]succinyl-CoA. E-Phenylitaconyl-CoA + H2O <=> (2S)-[(R)-Hydroxy(phenyl)methyl]succinyl-CoA (R05599, EC 4.2.1.180). Catalysed by (E)-benzylidenesuccinyl-CoA hydratase: OCO_13910.
2,3-Dihydroxy-p-cumate => 2-Hydroxy-3-carboxy-6-oxo-7-methylocta-2,4-dienoate. 2,3-Dihydroxy-p-cumate + Oxygen <=> 2-Hydroxy-3-carboxy-6-oxo-7-methylocta-2,4-dienoate (R05248, EC 1.13.11.-). Catalysed by 2,3-dihydroxy-p-cumate/2,3-dihydroxybenzoate 3,4-dioxygenase: OCO_14770.
2-Oxo-2,3-dihydrofuran-5-acetate => 3-Oxoadipate. 2-Oxo-2,3-dihydrofuran-5-acetate + H2O <=> 3-Oxoadipate (R02991, EC 3.1.1.24). Catalysed by 3-oxoadipate enol-lactonase: OCO_48780.
2-Hydroxycyclohexane-1-carbonyl-CoA => 2-Oxocyclohexane-1-carbonyl-CoA. 2-Hydroxycyclohexane-1-carbonyl-CoA + NAD+ <=> 2-Oxocyclohexane-1-carbonyl-CoA + NADH + H+ (R05582, EC 1.1.1.-). Catalysed by 2-hydroxycyclohexanecarboxyl-CoA dehydrogenase: OCO_00830, OCO_08110, OCO_28440, OCO_37880, OCO_46760.
Succinate + 2-Hydroxy-2,4-pentadienoate => 2-Hydroxy-6-oxonona-2,4-diene-1,9-dioate. 2-Hydroxy-2,4-pentadienoate + Succinate <=> 2-Hydroxy-6-oxonona-2,4-diene-1,9-dioate + H2O (R02603, EC 3.7.1.14). Catalysed by 2-hydroxy-6-oxonona-2,4-dienedioate hydrolase: OCO_07330, OCO_07940.
3,4-Dihydroxybenzoate => 3-Carboxy-cis,cis-muconate. 3,4-Dihydroxybenzoate + Oxygen <=> 3-Carboxy-cis,cis-muconate (R01631, EC 1.13.11.3). Catalysed by protocatechuate 3,4-dioxygenase, alpha subunit: OCO_33480; protocatechuate 3,4-dioxygenase, beta subunit: OCO_33490.
3-Carboxy-cis,cis-muconate => 2-Carboxy-2,5-dihydro-5-oxofuran-2-acetate. 2-Carboxy-2,5-dihydro-5-oxofuran-2-acetate <=> 3-Carboxy-cis,cis-muconate (R03307, EC 5.5.1.2). Catalysed by 3-carboxy-cis,cis-muconate cycloisomerase: OCO_33470.
2-Carboxy-2,5-dihydro-5-oxofuran-2-acetate => 2-Oxo-2,3-dihydrofuran-5-acetate. 2-Carboxy-2,5-dihydro-5-oxofuran-2-acetate <=> 2-Oxo-2,3-dihydrofuran-5-acetate + CO2 (R03470, EC 4.1.1.44). Catalysed by 4-carboxymuconolactone decarboxylase: OCO_06080, OCO_07700, OCO_07990, OCO_21480, OCO_33870, OCO_37840.
Phenol => 4-Hydroxybenzoate. 4-Hydroxybenzoate <=> Phenol + CO2 (R01238, EC 4.1.1.61). Catalysed by flavin prenyltransferase: OCO_39820.
Cyclohexanone => epsilon-Caprolactone. Cyclohexanone + Oxygen + NADPH + H+ <=> epsilon-Caprolactone + NADP+ + H2O (R02231, EC 1.14.13.22). Catalysed by cyclohexanone monooxygenase: OCO_49430, OCO_50350.
epsilon-Caprolactone => 6-Hydroxyhexanoic acid. epsilon-Caprolactone + H2O <=> 6-Hydroxyhexanoic acid (R03751, EC 3.1.1.83). Catalysed by epsilon-lactone hydrolase: OCO_18580.
3,4-Dihydroxy-9,10-secoandrosta-1,3,5(10)-triene-9,17-dione => 3-Hydroxy-5,9,17-trioxo-4,5:9,10-disecoandrosta-1(10),2-dien-4-oate. 3,4-Dihydroxy-9,10-secoandrosta-1,3,5(10)-triene-9,17-dione + Oxygen <=> 3-Hydroxy-5,9,17-trioxo-4,5:9,10-disecoandrosta-1(10),2-dien-4-oate (R04597, EC 1.13.11.25). Catalysed by 3,4-dihydroxy-9,10-secoandrosta-1,3,5(10)-triene-9,17-dione 4,5-dioxygenase: OCO_05020, OCO_28570.
3-Hydroxy-5,9,17-trioxo-4,5:9,10-disecoandrosta-1(10),2-dien-4-oate => 3-[(3aS,4S,7aS)-7a-Methyl-1,5-dioxo-octahydro-1H-inden-4-yl]propanoate. 3-Hydroxy-5,9,17-trioxo-4,5:9,10-disecoandrosta-1(10),2-dien-4-oate + H2O <=> 3-[(3aS,4S,7aS)-7a-Methyl-1,5-dioxo-octahydro-1H-inden-4-yl]propanoate + (2Z,4Z)-2-Hydroxyhexa-2,4-dienoate (R09883, EC 3.7.1.17). Catalysed by 4,5:9,10-diseco-3-hydroxy-5,9,17-trioxoandrosta-1(10),2-diene-4-oate hydrolase: OCO_05010.
(4R,7R)-4-Isopropenyl-7-methyl-2-oxo-oxepanone => (3R)-6-Hydroxy-3-isopropenyl-heptanoate. (4R,7R)-4-Isopropenyl-7-methyl-2-oxo-oxepanone + H2O <=> (3R)-6-Hydroxy-3-isopropenyl-heptanoate (R06390, EC 3.1.1.83). Catalysed by epsilon-lactone hydrolase: OCO_18580.
3-(3-Hydroxyphenyl)propanoic acid => 3-(2,3-Dihydroxyphenyl)propanoate. 3-(3-Hydroxyphenyl)propanoic acid + Oxygen + NADH + H+ <=> 3-(2,3-Dihydroxyphenyl)propanoate + H2O + NAD+ (R06786, EC 1.14.13.127). Catalysed by 3-(3-hydroxy-phenyl)propionate hydroxylase: OCO_07340.
3-(2,3-Dihydroxyphenyl)propanoate => 2-Hydroxy-6-oxonona-2,4-diene-1,9-dioate. 3-(2,3-Dihydroxyphenyl)propanoate + Oxygen <=> 2-Hydroxy-6-oxonona-2,4-diene-1,9-dioate (R04376, EC 1.13.11.16). Catalysed by 2,3-dihydroxyphenylpropionate 1,2-dioxygenase: OCO_07350, OCO_14340.
Phenylpropanoate => cis-3-(Carboxy-ethyl)-3,5-cyclo-hexadiene-1,2-diol. Phenylpropanoate + Oxygen + NADH + H+ <=> cis-3-(Carboxy-ethyl)-3,5-cyclo-hexadiene-1,2-diol + NAD+ (R06782, EC 1.14.12.19). Catalysed by 3-phenylpropionate/trans-cinnamate dioxygenase ferredoxin reductase component: OCO_23020, OCO_26790.
1-Hydroxymethylnaphthalene => 1-Naphthaldehyde. 1-Hydroxymethylnaphthalene + NAD+ <=> 1-Naphthaldehyde + NADH + H+ (R06917, EC 1.1.1.1). Catalysed by S-(hydroxymethyl)glutathione dehydrogenase / alcohol dehydrogenase: OCO_05980, OCO_20830; alcohol dehydrogenase, propanol-preferring: OCO_26870.
(2-Naphthyl)methanol => 2-Naphthaldehyde. (2-Naphthyl)methanol + NAD+ <=> 2-Naphthaldehyde + NADH + H+ (R06927, EC 1.1.1.1). Catalysed by S-(hydroxymethyl)glutathione dehydrogenase / alcohol dehydrogenase: OCO_05980, OCO_20830; alcohol dehydrogenase, propanol-preferring: OCO_26870.

Modules complete in this genome
Trans-cinnamate degradation, trans-cinnamate => acetyl-CoA (M00545)
